Path2Models BMID000000141892: Inositol phosphate metabolism
Organism: Buchnera aphidicola subsp. Acyrthosiphon pisum (strain Tuc7)
4 reactions and 3 genes.
The model assigns no subsystems; reactions are grouped by the KEGG pathway of their KEGG reaction, so a group may be only a fragment of its pathway. Arrows are two-way because the pipeline did not curate directions.

1. D-glyceraldehyde-3-phosphate aldose-ketose-isomerase (MNXR5115_i), EC 5.3.1.1
   glycerone phosphate <=> D-glyceraldehyde 3-phosphate  (intracellular)
   Genes: BUAPTUC7_302 or MetaCyc_BU307_MONOMER
   KEGG R01015

2. 1D-myo-Inositol 4-phosphate phosphohydrolase (MNXR3547_i), EC 3.1.3.25
   H2O + 1D-myo-inositol 4-phosphate(2-) <=> myo-inositol + phosphate  (intracellular)
   Genes: BUAPTUC7_282
   KEGG R01186

3. 1D-myo-Inositol 3-phosphate phosphohydrolase (MNXR3546_i), EC 3.1.3.25
   H2O + 1D-myo-inositol 3-phosphate(2-) <=> myo-inositol + phosphate  (intracellular)
   Genes: BUAPTUC7_282
   KEGG R01187

4. 1D-myo-Inositol 1-phosphate phosphohydrolase (MNXR3542_i), EC 3.1.3.25
   H2O + 1D-myo-inositol 1-phosphate(2-) <=> myo-inositol + phosphate  (intracellular)
   Genes: BUAPTUC7_282
   KEGG R01185